Cyanoamino acid metabolism - Streptococcus dysgalactiae subsp. equisimilis 167
KEGG pathway sdq00460
Organism: Streptococcus dysgalactiae subsp. equisimilis 167 (Prokaryotes > Bacteria > Bacilli > Streptococcus)
Genes are placed on KEGG's reference pathway by orthology. The organism may not use every step.
Class: Metabolism > Metabolism of other amino acids

## Reactions
  L-Aspartate => L-Asparagine. ATP + L-Aspartate + Ammonia <=> AMP + Diphosphate + L-Asparagine (R00483, EC 6.3.1.1). Catalysed by aspartate--ammonia ligase: asnA (SDSE167_1648).
  L-Asparagine => L-Aspartate. L-Asparagine + H2O <=> L-Aspartate + Ammonia (R00485, EC 3.5.1.1). Catalysed by L-asparaginase: asnB (SDSE167_1908).
  Glycine <=> L-Serine. 5,10-Methylenetetrahydrofolate + Glycine + H2O <=> Tetrahydrofolate + L-Serine (R00945, EC 2.1.2.1). Catalysed by glycine hydroxymethyltransferase: glyA (SDSE167_1004).
